Pathway: Nitrogen cycle - Candidatus Azobacteroides pseudotrichonymphae
KEGG pathway aps01310
Organism: Candidatus Azobacteroides pseudotrichonymphae (Prokaryotes > Bacteria > Bacteroidota > Azobacteroides)
Derived from the reference map by orthology, which does not show that the pathway is active here.
Class: Pathway map

This map is essentially the same as map00910 Nitrogen metabolism, but an emphasis here is how chemical compounds are transformed as a biogeochemical cycle and how different microorganisms are involved in specific transformation processes represented by KEGG module M numbers. They include: nitrogen fixation of converting atmospheric nitrogen to ammonia by diazotrophs, such as Rhizobium and Klebsiella, nitrification or oxidation of ammonia to nitrite and nitrate by denitrifying bacteria, such as Nitrosospira, denitrification or reduction of nitrate ultimately to molecular nitrogen by denitrifying bacteria, such as Pseudomonas, dissimilatory nitrate reduction from nitrate to ammonia by many bacteria including Enterobacteria, and annamox or anaerobic ammonium oxidation for conversion of nitrite and ammonium ion directly to molecular nitrogen by certain Planctomycetota. In the nitrogen cycle, eukaryotes are involved only in the energy-consuming assimilatory nitrate reduction. More details of organism groups responsible for each transformation step can be viewed from Taxonomy mapping.

## Reactions
* Nitrogen => Ammonia. 16 ATP + Nitrogen + 8 Reduced ferredoxin + 8 H+ + 16 H2O <=> 16 Orthophosphate + 16 ADP + 8 Oxidized ferredoxin + 2 Ammonia + Hydrogen (R05185, EC 1.18.6.1). Catalysed by nitrogenase molybdenum-iron protein alpha chain: CFPG_548; nitrogenase iron protein NifH: CFPG_545; nitrogenase molybdenum-iron protein beta chain: CFPG_549.

## Modules complete in this genome
* Nitrogen fixation, nitrogen => ammonia (M00175)
